1316254.3 (emmamglass/Bacterial_Pathogens_GENRE_Database): Amino sugar and nucleotide sugar metabolism
Organism: Veillonella parvula HSIVP1
15 reactions and 16 genes.
The model file names no subsystems; reactions are grouped by the subsystem or pathway that their identifiers have in BiGG, VMH, KEGG or MetaCyc, so a group may be only a fragment of its pathway.
Identifiers like fbe:FF125_09250 are KEGG genes, often of other species, which seem to stand in for this genome's matching genes.

reaction | equation | compartment | EC | gene rule | PMID
rxn15005_c: chitobiose N-acetylglucosaminohydrolase | Chitobiose + H2O <-> 2 N-Acetyl-beta-D-glucosamine | cytosol | 3.2.1.52 | fbe:FF125_09250 or vpr:Vpar_1773 or vpr:Vpar_1829 | -
rxn06152_c: [1,4-(N-Acetyl-beta-D-glucosaminyl)]n glycanohydrolase | H2O <-> N-Acetyl-D-glucosaminide | cytosol | 3.2.1.14 | slac:SKTS_26120 or caqa:MICH65_0094 or slac:SKTS_26100 | -
rxn15160_c: [1,4-(N-Acetyl-beta-D-glucosaminyl)]n glycanohydrolase | H2O -> N-Acetyl-beta-D-glucosamine | cytosol | 3.2.1.14 | slac:SKTS_26120 or caqa:MICH65_0094 or slac:SKTS_26100 | -
rxn07476_c: Udp-4-Deoxy-4-Formamido-L-Arabinose:Undecaprenyl-Phosphate 4-Deoxy-4-Formamido-L-Arabinosyltransferase | Undecaprenylphosphate + UDP-L-Ara4FN + H+ <-> Undecaprenyl phosphate alpha-L-Ara4FN + UDP | cytosol | 2.4.2.-, 2.7.8.30 | gpi:GPICK_12615 | -
rxn15745_c: N-Acetylmuramate 6-Phosphate Hydro-Lyase (N-Acetyl-D-Glucosamine 6-Phosphate Forming) | 2-acetamido-3-O-[(1R)-1-carboxylatoethyl]-2-deoxy-6-O-phosphonato-beta-D-glucopyranose + H2O <-> N-Acetyl-D-glucosamine 6-phosphate + D-Lactate | cytosol | 4.2.1.126 | fro:AALO17_25360 | -
rxn32450_c: Phosphoglucosamine Mutase | D-Glucosamine phosphate <-> D-Glucosamine1-phosphate | cytosol | 5.4.2.10 | vpr:Vpar_0295 | -
rxn30020_c: Glucosamine-1-Phosphate N-Acetyltransferase | D-Glucosamine1-phosphate + Acetyl-CoA -> CoA + H+ + N-Acetyl-D-glucosamine1-phosphate | cytosol | 2.3.1.157 | vpr:Vpar_0607 | -
rxn30068_c: Udp-N-Acetylglucosamine Diphosphorylase | N-Acetyl-D-glucosamine1-phosphate + UTP <-> PPi + UDP-N-acetylglucosamine | cytosol | 2.7.7.23 | vpr:Vpar_0607 | -
rxn00297_c: UDP-N-acetyl-D-glucosamine 2-epimerase | UDP-N-acetylglucosamine <-> UDP-N-acetyl-D-mannosamine | cytosol | 5.1.3.14 | vpr:Vpar_1541 | -
rxn02377_c: UDP-N-acetyl-D-mannosamine:NAD+ 1-oxidoreductase | H2O + 2 NAD + UDP-N-acetyl-D-mannosamine <-> UDP-N-acetyl-D-mannosaminouronate + 2 NADH + 3 H+ | cytosol | 1.1.1.-, 1.1.1.336 | pyn:PNA2_0200 | -
rxn00461_c: Phosphoenolpyruvate:Udp-N-Acetyl-D-Glucosamine 1-Carboxyvinyl-Transferase | UDP-N-acetylglucosamine + Phosphoenolpyruvate -> UDP-N-acetylglucosamine enolpyruvate + Phosphate | cytosol | 2.5.1.7 | vpr:Vpar_0517 | -
rxn02285_c: UDP-N-acetylmuramate:NADP+ oxidoreductase | UDP-MurNAc + NADP <-> NADPH + H+ + UDP-N-acetylglucosamine enolpyruvate | cytosol | 1.1.1.158, 1.3.1.98 | vpr:Vpar_1326 | -
rxn02284_c: UDP-N-acetylmuramate:NADP+ oxidoreductase | UDP-MurNAc + NAD <-> NADH + H+ + UDP-N-acetylglucosamine enolpyruvate | cytosol | 1.1.1.158, 1.3.1.98 | vpr:Vpar_1326 | -
rxn16543_c: Udp-N-Acetylglucosamine Hydro-Lyase (Inverting; Udp-2-Acetamido-2,6-Dideoxy-Beta-L-Arabino-Hexos-4-Ulose-Forming) | UDP-N-acetylglucosamine -> UDP-2-acetamido-2,6-dideoxy-beta-L-arabino-4-hexulose + H2O | cytosol | 4.2.1.115 | nmg:Nmag_0147 | -
rxn07474_c: rxn07474 | UDP-L-Ara4O + L-Glutamate <-> UDP-L-Ara4N + 2-Oxoglutarate | cytosol | 2.6.1.87, 2.6.1.92 | ded:DHBDCA_p2675 | -

Genes: fbe:FF125_09250, vpr:Vpar_1773, vpr:Vpar_1829, slac:SKTS_26120, caqa:MICH65_0094, slac:SKTS_26100, gpi:GPICK_12615, fro:AALO17_25360, vpr:Vpar_1541, pyn:PNA2_0200, vpr:Vpar_0607, vpr:Vpar_0517, vpr:Vpar_0295, ded:DHBDCA_p2675, vpr:Vpar_1326, nmg:Nmag_0147